AGORA2 Haemophilus influenzae RdAW: Starch and sucrose metabolism
Organism: Haemophilus influenzae RdAW
6 reactions and 3 genes.
Reactions are grouped by the subsystem they have in other AGORA2 strains.

- Maltose + maltotriose -> D-glucose + Maltotetraose in the cytoplasm. Amylomaltase (maltotriose) (EC 2.4.1.25), encoded by HICG_RS03725. MetaNetX MNXR94163.
- Maltose + Maltotetraose -> D-glucose + maltopentaose in the cytoplasm. Amylomaltase (maltotetraose) (EC 2.4.1.25), encoded by HICG_RS03725. MetaNetX MNXR94164.
- Maltose + maltopentaose -> D-glucose + Maltohexaose in the cytoplasm. Amylomaltase (maltopentaose) (EC 2.4.1.25), encoded by HICG_RS03725. MetaNetX MNXR94165.
- Maltose + Maltohexaose -> D-glucose + maltoheptaose in the cytoplasm. Amylomaltase (maltohexaose) (EC 2.4.1.25), encoded by HICG_RS03725. MetaNetX MNXR94166.
- ADP alpha-D-glucoside(2-) -> ADP + Glycogen + H+ in the cytoplasm. glycogen synthase (ADPGlc) (EC 2.4.1.21), encoded by HICG_RS03745. MetaNetX MNXR80378.
- Glycogen + phosphate -> D-Glucose 1-phosphate in the cytoplasm. glycogen phosphorylase, encoded by HICG_RS03750. MetaNetX MNXR93939.

Genes: HICG_RS03725, HICG_RS03750, HICG_RS03745